GCA_030296915.1 (dienerlab/2026_strain_course): purine deoxyribonucleosides salvage
Organism: an organism or community that the file does not name
17 reactions and 2 genes.

1. ATP:2'-deoxy-5-hydroxymethylcytidine-5'-diphosphate phosphotransferase, EC 2.7.4.6
   ATP + 2'-Deoxy-5-hydroxymethylcytidine-5'-diphosphate <=> ADP + 2'-Deoxy-5-hydroxymethylcytidine-5'-triphosphate  (cytosol)
   Genes: AP028031_1_2343
   KEGG R00139; MetaNetX MNXR106405

2. ATP:5-hydroxymethyldeoxycytidylate phosphotransferase, EC 2.7.4.12, 2.7.4.13, 2.7.4.9
   ADP + 2'-Deoxy-5-hydroxymethylcytidine-5'-diphosphate <=> H+ + ATP + 5-Hydroxymethyldeoxycytidylate  (cytosol)
   Genes: AP028031_1_11
   KEGG R00140; MetaNetX MNXR106406

3. ATP:UDP phosphotransferase, EC 2.7.4.6
   ATP + UDP <=> ADP + UTP  (cytosol)
   Genes: AP028031_1_2343
   KEGG R00156; MetaNetX MNXR101935

4. ATP:GDP phosphotransferase, EC 2.7.4.6
   ATP + GDP <=> ADP + GTP  (cytosol)
   Genes: AP028031_1_2343
   KEGG R00330; MetaNetX MNXR96119

5. ATP:nucleoside-diphosphate phosphotransferase, EC 2.7.4.6
   ATP + NDP <=> ADP + NTP  (cytosol)
   Genes: AP028031_1_2343
   KEGG R00331; MetaNetX MNXR106478

6. ATP:CDP phosphotransferase, EC 2.7.4.6
   ATP + CDP <=> ADP + CTP  (cytosol)
   Genes: AP028031_1_2343
   KEGG R00570; MetaNetX MNXR101936

7. ATP:IDP phosphotransferase, EC 2.7.4.6
   ATP + IDP <=> ADP + ITP  (cytosol)
   Genes: AP028031_1_2343
   KEGG R00722; MetaNetX MNXR101941

8. ATP:dAMP phosphotransferase, EC 2.7.4.3
   H+ + ATP + dAMP <=> ADP + dADP  (cytosol)
   Genes: AP028031_1_2343
   KEGG R01547; MetaNetX MNXR96117

9. ATP:dADP phosphotransferase, EC 2.7.4.6
   ATP + dADP <=> ADP + dATP  (cytosol)
   Genes: AP028031_1_2343
   KEGG R01137; MetaNetX MNXR101940

10. ATP:(d)GMP phosphotransferase, EC 2.7.4.12, 2.7.4.13, 2.7.4.9
   H+ + ATP + dGMP <=> ADP + dGDP  (cytosol)
   Genes: AP028031_1_11
   KEGG R02090; MetaNetX MNXR97320

11. ATP:dGDP phosphotransferase, EC 2.7.4.6
   ATP + dGDP <=> ADP + dGTP  (cytosol)
   Genes: AP028031_1_2343
   KEGG R01857; MetaNetX MNXR96118

12. ATP:dTMP phosphotransferase, EC 2.7.4.12, 2.7.4.13, 2.7.4.9
   H+ + ATP + dTMP <=> ADP + dTDP  (cytosol)
   Genes: AP028031_1_11
   KEGG R02094; MetaNetX MNXR97804

13. ATP:dTDP phosphotransferase, EC 2.7.4.6
   ATP + dTDP <=> ADP + TTP  (cytosol)
   Genes: AP028031_1_2343
   KEGG R02093; MetaNetX MNXR101937

14. ATP:dCDP phosphotransferase, EC 2.7.4.6
   ATP + dCDP <=> ADP + dCTP  (cytosol)
   Genes: AP028031_1_2343
   KEGG R02326; MetaNetX MNXR101939

15. ATP:dUDP phosphotransferase, EC 2.7.4.6
   ATP + dUDP <=> ADP + dUTP  (cytosol)
   Genes: AP028031_1_2343
   KEGG R02331; MetaNetX MNXR101938

16. ATP:dIDP phosphotransferase, EC 2.7.4.6
   ATP + dIDP <=> ADP + dITP  (cytosol)
   Genes: AP028031_1_2343
   KEGG R03530; MetaNetX MNXR101934

17. ATP:deoxynucleoside-phosphate phosphotransferase, EC 2.7.4.12, 2.7.4.13, 2.7.4.9
   ATP + Deoxynucleoside phosphate <=> ADP + Deoxynucleoside diphosphate  (cytosol)
   Genes: AP028031_1_11